Model Exported from COBRA Toolbox (turnbaughlab/2022_Elenta_metabolicReconstructions): Unassigned
Organism: an organism or community that the file does not name
5 reactions and 8 genes.

1. Propanoate:CoA ligase (AMP-forming) irreversible
   ATP + proton + propionate -> Propinol adenylate + Diphosphate  (cytoplasm)
   Genes: Eggerthella_lenta_ATCC25559.CDS.2754 or Eggerthella_lenta_ATCC25559.CDS.2754_CDS or Eggerthella_lenta_ATCC25559.CDS.96 or Eggerthella_lenta_ATCC25559.CDS.96_CDS

2. Propinol Adenylate:Coa Ligase (AMP-Forming) Ec:6.2.1.17 Ec:6.2.1.1
   Propinol adenylate + Coenzyme A <-> AMP + proton + Propanoyl-CoA  (cytoplasm)
   Genes: Eggerthella_lenta_ATCC25559.CDS.2754 or Eggerthella_lenta_ATCC25559.CDS.96 or Eggerthella_lenta_ATCC25559.CDS.2754_CDS or Eggerthella_lenta_ATCC25559.CDS.96_CDS

3. ATP:(R)-Glycerate 3-Phosphotransferase Ec:2.7.1.31
   ATP + D-glycerate -> 3-Phospho-D-glycerate + ADP + proton  (cytoplasm)
   Genes: Eggerthella_lenta_ATCC25559.CDS.1228_CDS or Eggerthella_lenta_ATCC25559.CDS.1228

4. Isocitrate:NADP+ Oxidoreductase (Decarboxylating) Ec:1.1.1.42
   Isocitrate + Nicotinamide adenine dinucleotide phosphate <-> oxalatosuccinate(3-) + proton + Nicotinamide adenine dinucleotide phosphate - reduced  (cytoplasm)
   Genes: Eggerthella_lenta_ATCC25559.CDS.510 or Eggerthella_lenta_ATCC25559.CDS.510_CDS

5. Oxalosuccinate:NADP+ Oxidoreductase (Decarboxylating) Ec:1.1.1.42
   oxalatosuccinate(3-) + proton -> 2-Oxoglutarate + carbon dioxide  (cytoplasm)
   Genes: Eggerthella_lenta_ATCC25559.CDS.510 or Eggerthella_lenta_ATCC25559.CDS.510_CDS

Genes: Eggerthella_lenta_ATCC25559.CDS.510, Eggerthella_lenta_ATCC25559.CDS.510_CDS, Eggerthella_lenta_ATCC25559.CDS.2754, Eggerthella_lenta_ATCC25559.CDS.96, Eggerthella_lenta_ATCC25559.CDS.2754_CDS, Eggerthella_lenta_ATCC25559.CDS.96_CDS, Eggerthella_lenta_ATCC25559.CDS.1228_CDS, Eggerthella_lenta_ATCC25559.CDS.1228